Beta-alanine metabolism in Salmonella enterica subsp enterica serovar Enteritidis str 596866 22
Subsystem of AGORA2 Salmonella enterica subsp enterica serovar Enteritidis str 596866 22, a genome-scale metabolic model of Salmonella enterica subsp enterica serovar Enteritidis str 596866 22, version 2.01. It holds 4 reactions and 3 genes.

reaction | equation | compartment | EC | gene rule | PMID
Aminobutyraldehyde Dehydrogenase | 4-Aminobutanal + H2O + NAD+ -> 4-Aminobutanoate + 2 H+ + NADH | cytosol | 1.2.1.-, 1.2.1.19, 1.2.1.3 | SEEE6622_RS29735 or SEEE6622_RS45220 | -
4-Aminobutyraldehyde:nad[c]+ oxidoreductase | 4-Aminobutanal + H2O + NADP+ <-> 4-Aminobutanoate + 2 H+ + NADPH | cytosol | 1.2.1.3 | SEEE6622_RS29735 | -
Aspartate 1-Decarboxylase | L-aspartate + H+ -> beta-alanine + CO2 | cytosol | 4.1.1.11, 4.1.1.15 | 910414.3.2774.peg | -
Beta-Aminopropion Aldehyde:NAD+ Oxidoreductase | beta-Aminopropion aldehyde + H2O + NAD+ -> beta-alanine + 2 H+ + NADH | cytosol | - | SEEE6622_RS29735 | -